EColiGenomeScale (ECGS) (klamt-lab/CommModelPy): Murein Recycling
Organism: an organism or community that the file does not name
38 reactions.
The model file names no subsystems; reactions are grouped by the subsystem or pathway that their identifiers have in BiGG, VMH, KEGG or MetaCyc, so a group may be only a fragment of its pathway.

1. D-alanine-D-alanine dipeptidase (ALAALAD), EC 3.4.13.22
   D-Alanyl-D-alanine + H2O → 2 D-Alanine  (cytosol)

2. Murein D,D-endopeptidase (murein3px4p) (MDDEP2pp)
   H2O + twodisacharidelinkedmureinunits,tripeptidecrosslinkedtetrapeptide(A2pm-D-ala)(middleofchain) → twolinkeddisacharidetetrapeptideandtripeptidemureinunits(uncrosslinked,middleofchain)  (periplasm)

3. Murein lytic transglycosylase (murein4p3p) (MLTGY2pp)
   twolinkeddisacharidetetrapeptideandtripeptidemureinunits(uncrosslinked,middleofchain) → N-Acetyl-D-glucosamine(anhydrous)N-Acetylmuramyl-tripeptide + N-Acetyl-D-glucosamine(anhydrous)N-Acetylmuramyl-tetrapeptide  (periplasm)

4. N-Acetyl-D-glucosamine(anhydrous)N-Acetylmuramyl-tripeptide amidase (AGM3PApp)
   N-Acetyl-D-glucosamine(anhydrous)N-Acetylmuramyl-tripeptide + H2O → L-alanine-D-glutamate-meso-2,6-diaminoheptanedioate + N-Acetyl-D-glucosamine(anhydrous)N-Acetylmuramicacid  (periplasm)

5. Tripeptide (LalaDgluMdap) transport via ABC system (3PEPTabcpp)
   ATP [cytosol] + H2O [cytosol] + L-alanine-D-glutamate-meso-2,6-diaminoheptanedioate [periplasm] → L-alanine-D-glutamate-meso-2,6-diaminoheptanedioate [cytosol] + ADP [cytosol] + H+ [cytosol] + Phosphate [cytosol]

6. L-alanyl-gamma-D-glutamyl-meso-diaminopimelate hydrolase (LADGMDH)
   L-alanine-D-glutamate-meso-2,6-diaminoheptanedioate + H2O → meso-2,6-Diaminoheptanedioate + L-alanine-D-glutamate  (cytosol)

7. L-alanyl-gamma-glutamate epimerase (ALAGLUE), EC 5.1.1.20
   L-alanine-D-glutamate ⇌ L-alanine-L-glutamate  (cytosol)

8. L-alanyl-gamma-L-glutamate peptidase (LALGP), EC 3.4.13.18
   L-alanine-L-glutamate + H2O → L-Alanine + L-Glutamate  (cytosol)

9. UDP-N-acetylmuramate:L-alanyl-gamma-D-glutamyl-meso-diaminopimelate ligase (UM3PL)
   L-alanine-D-glutamate-meso-2,6-diaminoheptanedioate + ATP + UDP-N-acetylmuramate → ADP + H+ + Phosphate + UDP-N-acetylmuramoyl-L-alanyl-D-gamma-glutamyl-meso-2,6-diaminopimelate  (cytosol)

10. GlcNAc-anhMurNAc transport in via proton symport (AGMt2pp)
   N-Acetyl-D-glucosamine(anhydrous)N-Acetylmuramicacid [periplasm] + H+ [periplasm] → N-Acetyl-D-glucosamine(anhydrous)N-Acetylmuramicacid [cytosol] + H+ [cytosol]

11. N-Acetyl-D-glucosamine(anhydrous)N-Acetylmuramyl beta -1,4-N-acetylglucosaminidase (AGMH)
   N-Acetyl-D-glucosamine(anhydrous)N-Acetylmuramicacid + H2O → N-Acetyl-D-glucosamine + 1,6-anhydrous-N-Acetylmuramate  (cytosol)

12. N-acetylglucosamine kinase (ACGAMK), EC 2.7.1.59
   N-Acetyl-D-glucosamine + ATP → N-Acetyl-D-glucosamine6-phosphate + ADP + H+  (cytosol)

13. 1,6-anhydrous-N-Acetylmuramate kinase (ANHMK)
   1,6-anhydrous-N-Acetylmuramate + ATP + H2O → N-acetylmuramate6-phosphate + ADP + H+  (cytosol)

14. GlcNAc-anhMurNAc tripeptide transport in via proton symport (AGM3Pt2pp)
   N-Acetyl-D-glucosamine(anhydrous)N-Acetylmuramyl-tripeptide [periplasm] + H+ [periplasm] → N-Acetyl-D-glucosamine(anhydrous)N-Acetylmuramyl-tripeptide [cytosol] + H+ [cytosol]

15. N-Acetyl-D-glucosamine(anhydrous)N-Acetylmuramyl-tripeptide amidase (AGM3PA)
   N-Acetyl-D-glucosamine(anhydrous)N-Acetylmuramyl-tripeptide + H2O → L-alanine-D-glutamate-meso-2,6-diaminoheptanedioate + N-Acetyl-D-glucosamine(anhydrous)N-Acetylmuramicacid  (cytosol)

16. N-Acetyl-D-glucosamine(anhydrous)N-Acetylmuramyl-tripeptide beta -1,4-N-acetylglucosaminidase (AGM3PH)
   N-Acetyl-D-glucosamine(anhydrous)N-Acetylmuramyl-tripeptide + H2O → N-Acetyl-D-glucosamine + 1,6-anhydrous-N-Acetylmuramyl-tripeptide  (cytosol)

17. Anhydrous-N-Acetylmuramyl-tripeptide amidase (AM3PA)
   1,6-anhydrous-N-Acetylmuramyl-tripeptide + H2O → L-alanine-D-glutamate-meso-2,6-diaminoheptanedioate + 1,6-anhydrous-N-Acetylmuramate  (cytosol)

18. N-Acetyl-D-glucosamine(anhydrous)N-Acetylmuramyl-tetrapeptide amidase (AGM4PApp)
   N-Acetyl-D-glucosamine(anhydrous)N-Acetylmuramyl-tetrapeptide + H2O → L-alanine-D-glutamate-meso-2,6-diaminoheptanedioate-D-alanine + N-Acetyl-D-glucosamine(anhydrous)N-Acetylmuramicacid  (periplasm)

19. Tetrapeptide L,D-carboxypeptidase (4PCPpp)
   L-alanine-D-glutamate-meso-2,6-diaminoheptanedioate-D-alanine + H2O → L-alanine-D-glutamate-meso-2,6-diaminoheptanedioate + D-Alanine  (periplasm)

20. Tetrapeptide (LalaDgluMdapDala) transport via ABC system (4PEPTabcpp)
   ATP [cytosol] + H2O [cytosol] + L-alanine-D-glutamate-meso-2,6-diaminoheptanedioate-D-alanine [periplasm] → L-alanine-D-glutamate-meso-2,6-diaminoheptanedioate-D-alanine [cytosol] + ADP [cytosol] + H+ [cytosol] + Phosphate [cytosol]

21. Tetrapeptide L,D-carboxypeptidase (4PCP)
   L-alanine-D-glutamate-meso-2,6-diaminoheptanedioate-D-alanine + H2O → L-alanine-D-glutamate-meso-2,6-diaminoheptanedioate + D-Alanine  (cytosol)

22. UDP-N-acetylmuramate:L-alanyl-gamma-D-glutamyl-meso-diaminopimelate-D-alanine ligase (UM4PL)
   L-alanine-D-glutamate-meso-2,6-diaminoheptanedioate-D-alanine + ATP + UDP-N-acetylmuramate → ADP + H+ + Phosphate + UDP-N-acetylmuramoyl-L-alanyl-D-gamma-glutamyl-meso-2,6-diaminopimelate-D-alanine  (cytosol)

23. UDP-N-acetylmuramoyl-L-alanyl-D-gamma-glutamyl-meso-2,6-diaminopimelate-D-alanine L,D-carboxypeptidase (UM4PCP)
   H2O + UDP-N-acetylmuramoyl-L-alanyl-D-gamma-glutamyl-meso-2,6-diaminopimelate-D-alanine → D-Alanine + UDP-N-acetylmuramoyl-L-alanyl-D-gamma-glutamyl-meso-2,6-diaminopimelate  (cytosol)

24. N-Acetyl-D-glucosamine(anhydrous)N-Acetylmuramyl-tetrapeptide L,D-carboxypeptidase (periplasmic) (AGM4PCPpp)
   N-Acetyl-D-glucosamine(anhydrous)N-Acetylmuramyl-tetrapeptide + H2O → D-Alanine + N-Acetyl-D-glucosamine(anhydrous)N-Acetylmuramyl-tripeptide  (periplasm)

25. GlcNAc-anhMurNAc tetrapeptide transport in via proton symport (AGM4Pt2pp)
   N-Acetyl-D-glucosamine(anhydrous)N-Acetylmuramyl-tetrapeptide [periplasm] + H+ [periplasm] → N-Acetyl-D-glucosamine(anhydrous)N-Acetylmuramyl-tetrapeptide [cytosol] + H+ [cytosol]

26. N-Acetyl-D-glucosamine(anhydrous)N-Acetylmuramyl-tetrapeptide amidase (AGM4PA)
   N-Acetyl-D-glucosamine(anhydrous)N-Acetylmuramyl-tetrapeptide + H2O → L-alanine-D-glutamate-meso-2,6-diaminoheptanedioate-D-alanine + N-Acetyl-D-glucosamine(anhydrous)N-Acetylmuramicacid  (cytosol)

27. N-Acetyl-D-glucosamine(anhydrous)N-Acetylmuramyl-tetrapeptide L,D-carboxypeptidase (AGM4PCP)
   N-Acetyl-D-glucosamine(anhydrous)N-Acetylmuramyl-tetrapeptide + H2O → D-Alanine + N-Acetyl-D-glucosamine(anhydrous)N-Acetylmuramyl-tripeptide  (cytosol)

28. N-Acetyl-D-glucosamine(anhydrous)N-Acetylmuramyl-tetrapeptide beta -1,4-N-acetylglucosaminidase (AGM4PH)
   N-Acetyl-D-glucosamine(anhydrous)N-Acetylmuramyl-tetrapeptide + H2O → N-Acetyl-D-glucosamine + 1,6-anhydrous-N-Acetylmuramyl-tetrapeptide  (cytosol)

29. Anhydrous-N-Acetylmuramyl-tetrapeptide amidase (AM4PA)
   1,6-anhydrous-N-Acetylmuramyl-tetrapeptide + H2O → L-alanine-D-glutamate-meso-2,6-diaminoheptanedioate-D-alanine + 1,6-anhydrous-N-Acetylmuramate  (cytosol)

30. Anhydrous-N-Acetylmuramyl-tetrapeptide L,D-carboxypeptidase (AM4PCP)
   1,6-anhydrous-N-Acetylmuramyl-tetrapeptide + H2O → D-Alanine + 1,6-anhydrous-N-Acetylmuramyl-tripeptide  (cytosol)

31. Murein D,D-endopeptidase (murein5px4p) (MDDEP3pp)
   H2O + twodisacharidelinkedmureinunits,pentapeptidecrosslinkedtetrapeptide(A2pm-D-ala)(middleofchain) → twolinkeddisacharidepentapeptideandtetrapeptidemureinunits(uncrosslinked,middleofchain)  (periplasm)

32. Murein D,D-endopeptidase (murein4px4px4p) (MDDEP4pp)
   H2O + threedisacharidelinkedmureinunits(tetrapeptidecrosslinkedtetrapeptide(A2pm-D-ala)tetrapeptidecorsslinkedtetrapeptide(A2pm-D-ala))(middleofchain) → threedisacharidelinkedmureinunits(tetrapeptidecrosslinkedtetrapeptide(A2pm-D-ala),oneuncrosslinkedtetrapaptide)(middleofchain)  (periplasm)

33. Murein lytic transglycosylase (murein4px4p4p) (MLTGY4pp)
   threedisacharidelinkedmureinunits(tetrapeptidecrosslinkedtetrapeptide(A2pm-D-ala),oneuncrosslinkedtetrapaptide)(middleofchain) → N-Acetyl-D-glucosamine(anhydrous)N-Acetylmuramyl-tetrapeptide + twodisacharidelinkedmureinunits,tetrapeptidecorsslinkedtetrapeptide(A2pm-D-ala)(middleofchain)  (periplasm)

34. Murein D,D-endopeptidase (murein4px4p) (MDDEP1pp)
   H2O + twodisacharidelinkedmureinunits,tetrapeptidecorsslinkedtetrapeptide(A2pm-D-ala)(middleofchain) → twolinkeddisacharidetetrapeptidemureinunits(uncrosslinked,middleofchain)  (periplasm)

35. Murein lytic transglycosylase (murein4p4p) (MLTGY1pp)
   twolinkeddisacharidetetrapeptidemureinunits(uncrosslinked,middleofchain) → 2 N-Acetyl-D-glucosamine(anhydrous)N-Acetylmuramyl-tetrapeptide  (periplasm)

36. Murein L,D-endopeptidase (murein3px3p) (MLDEP1pp)
   H2O + twodisacharidelinkedmureinunits,tripeptidecrosslinkedtripeptide(A2pm-A2pm)(middleofchain) → twolinkeddisacharidetripeptidemureinunits(uncrosslinked,middleofchain)  (periplasm)

37. Murein lytic transglycosylase (murein3p3p) (MLTGY3pp)
   twolinkeddisacharidetripeptidemureinunits(uncrosslinked,middleofchain) → 2 N-Acetyl-D-glucosamine(anhydrous)N-Acetylmuramyl-tripeptide  (periplasm)

38. Murein L,D-endopeptidase (murein5px3p) (MLDEP2pp)
   H2O + twodisacharidelinkedmureinunits,pentapeptidecorsslinkedtripeptide(A2pm-A2pm)(middleofchain) → twolinkeddisacharidepentapeptideandtripeptidemureinunits(uncrosslinked,middleofchain)  (periplasm)